Pentose and glucuronate interconversions in Lactobacillus equicursoris DSM 19284 = JCM 14600 = CIP 110162
Subsystem of Lactobacillus equicursoris DSM 19284 = JCM 14600 = CIP 110162 (Tjmoutinho/Lactobacillus), a genome-scale metabolic model of Lactobacillus equicursoris DSM 19284 = JCM 14600 = CIP 110162. It holds 7 reactions and 9 genes.
The model file names no subsystems; reactions are grouped by the subsystem or pathway that their identifiers have in BiGG, VMH, KEGG or MetaCyc, so a group may be only a fragment of its pathway.

1. D-xylose aldose-ketose-isomerase (rxn01044_c), EC 5.3.1.5
   Xylose <-> D-Lyxulose  (cytosol)
   Genes: 1293597_._3_._peg_._37

2. UTP:alpha-D-glucose-1-phosphate uridylyltransferase (rxn00213_c), EC 2.7.7.9
   UTP + Glucose-1-phosphate <-> PPi + UDP-glucose  (cytosol)
   Genes: 1293597_._3_._peg_._2339

3. rxn05122 (rxn05122_c), EC 3.2.1.67
   H2O + Digalacturonate <-> 2 D-Galacturonate  (cytosol)
   Genes: 1293597_._3_._peg_._1341 or 1293597_._3_._peg_._1342

4. L-ribulose-5-phosphate 3-epimerase (rxn02321_c), EC 5.-.-.-, 5.1.3.1, 5.1.3.22
   L-ribulose-5-phosphate <-> L-Xylulose 5-phosphate  (cytosol)
   Genes: 1293597_._3_._peg_._2483

5. L-Arabitol:NADP+ 1-oxidoreductase (rxn01291_c), EC 1.1.1.21
   NADP + L-Lyxitol <-> NADPH + H+ + L-Arabinose  (cytosol)
   Genes: 1293597_._3_._peg_._997

6. L-Arabinose aldose-ketose-isomerase (rxn01292_c), EC 5.3.1.4
   L-Arabinose <-> L-Ribulose  (cytosol)
   Genes: 1293597_._3_._peg_._2627

7. L-xylulose 1-phosphate glycolaldehyde-lyase (glycerone-phosphate-forming) (rxn01308_c), EC 4.1.2.19
   L-Xylulose 1-phosphate <-> Glycerone-phosphate + Glycolaldehyde  (cytosol)
   Genes: 1293597_._3_._peg_._2129 or 1293597_._3_._peg_._2130

Genes: 1293597_._3_._peg_._2627, 1293597_._3_._peg_._37, 1293597_._3_._peg_._2339, 1293597_._3_._peg_._1341, 1293597_._3_._peg_._1342, 1293597_._3_._peg_._2483, 1293597_._3_._peg_._997, 1293597_._3_._peg_._2129, 1293597_._3_._peg_._2130